One subsystem of iJN1463_naringeninB12 (ivanmm25/FLYCOP_tools), a genome-scale metabolic model of Pseudomonas putida KT2440: 8 reactions and 6 genes.
The model file names no subsystems; reactions are grouped by the subsystem or pathway that their identifiers have in BiGG, VMH, KEGG or MetaCyc, so a group may be only a fragment of its pathway.

1. Glycogen synthase  ADPGlc   4 units
   4 ADPglucose -> 4 ADP + 4 H+ + Glycogen 4 units linear glucan  (cytosol)
   Genes: PP_4050

2. 1 4 alpha glucan branching enzyme  glyg4n   bglyg4n
   Glycogen 4 units linear glucan -> Branching glycogen 4 units  (cytosol)
   Genes: PP_4058

3. Glycogen phosphorylase  4 units
   Branching glycogen 4 units + 4 Phosphate -> 4 D-Glucose 1-phosphate  (cytosol)
   Genes: PP_5041

4. Glycogen debranching enzyme  bglyg4n   glyg4n
   Branching glycogen 4 units -> Glycogen 4 units linear glucan  (cytosol)
   Genes: PP_4055

5. Glycogen phosphorylase  4 units
   Glycogen 4 units linear glucan + 4 Phosphate -> 4 D-Glucose 1-phosphate  (cytosol)
   Genes: PP_5041

6. Isoamylase
   Branching glycogen 4 units + H2O -> Maltotetraose  (cytosol)
   Genes: PP_4055

7. RXN-12960
   ATP + Maltose -> ADP + H+ + Alpha-maltose 1-phosphate  (cytosol)
   Genes: PP_4059

8. Maltosyltransferase  4 units specific
   2 Alpha-maltose 1-phosphate -> Glycogen 4 units linear glucan + 2 Phosphate  (cytosol)
   Genes: PP_4060

Genes: PP_4058, PP_5041, PP_4050, PP_4055, PP_4059, PP_4060

Subsystem: Starch and sucrose metabolism